Folate Metabolism in an organism or community that the file does not name
Subsystem of SRR9275015.asm1 (Gibbons-Lab/2021_microbiome_course_data), a genome-scale metabolic model of an organism or community that the file does not name. It holds 13 reactions and 13 genes.
The model file names no subsystems; reactions are grouped by the subsystem or pathway that their identifiers have in BiGG, VMH, KEGG or MetaCyc, so a group may be only a fragment of its pathway.

1. Folate reductase (FOLR2), EC 1.5.1.3
   Folate + Nicotinamide adenine dinucleotide phosphate - reduced + H+ -> 7,8-Dihydrofolate + Nicotinamide adenine dinucleotide phosphate  (cytosol)
   Genes: k141_54_18
   Rhea 31103, 31104; KEGG R02236; MetaNetX MNXR97400

2. Formate-tetrahydrofolate ligase (FTHFLi), EC 6.3.4.3
   ATP + Formate + 5,6,7,8-Tetrahydrofolate -> 10-Formyltetrahydrofolate + ADP + Phosphate  (cytosol)
   Genes: k141_59_17 or k141_66_187
   Rhea 20221, 20222; KEGG R00943; MetaNetX MNXR99672

3. Methenyltetrahydrofolate cyclohydrolase (MTHFC), EC 1.5.1.15, 3.5.4.9
   H2O + 5,10-Methenyltetrahydrofolate <-> 10-Formyltetrahydrofolate + H+  (cytosol)
   Genes: k141_59_17 or k141_66_187
   Rhea 23700, 23701; KEGG R01655; MetaNetX MNXR101748

4. Glycolaldehyde dehydrogenase (GCALDD), EC 1.2.1.21
   Glycolaldehyde + H2O + Nicotinamide adenine dinucleotide -> Glycolate + 2 H+ + Nicotinamide adenine dinucleotide - reduced  (cytosol)
   Genes: k141_59_146
   Rhea 20001, 20002; KEGG R01333; MetaNetX MNXR100060

5. Glycine Cleavage System (GLYCL), EC 1.4.4.2, 1.8.1.4, 2.1.2.10
   Glycine + Nicotinamide adenine dinucleotide + 5,6,7,8-Tetrahydrofolate -> CO2 + 5,10-Methylenetetrahydrofolate + Nicotinamide adenine dinucleotide - reduced + Ammonium  (cytosol)
   Genes: k141_59_97 or (k141_41_7 and k141_59_97) or (k141_41_7 and k141_9_4)
   Rhea 27758, 27759; KEGG R01221; MetaNetX MNXR100330

6. Methylenetetrahydrofolate dehydrogenase (NADP) (MTHFD), EC 1.5.1.5
   5,10-Methylenetetrahydrofolate + Nicotinamide adenine dinucleotide phosphate <-> 5,10-Methenyltetrahydrofolate + Nicotinamide adenine dinucleotide phosphate - reduced  (cytosol)
   Genes: k141_59_17 or k141_66_187
   Rhea 22812, 22813; KEGG R01220; MetaNetX MNXR101749

7. Methenyltetrahydrofolate cyclohydrolase (MTHFC_1), EC 1.5.1.15, 3.5.4.9
   H2O + 5,10-Methenyltetrahydrofolate -> 10-Formyltetrahydrofolate + H+  (cytosol)
   Genes: k141_59_17
   Rhea 23700, 23701; KEGG R01655; MetaNetX MNXR101748

8. Tetrahydrofolate aminomethyltransferase (THFAT), EC 2.1.2.10
   H2O + 5,10-Methenyltetrahydrofolate -> 5-Formyltetrahydrofolate + H+  (cytosol)
   Genes: k141_59_56
   Rhea 34767, 34768; KEGG R02300; MetaNetX MNXR99614

9. 5 formethyltetrahydrofolate cyclo ligase (FTHFCL), EC 6.3.3.2
   5-Formyltetrahydrofolate + ATP -> ADP + 5,10-Methenyltetrahydrofolate + Phosphate  (cytosol)
   Genes: k141_45_45
   Rhea 10488, 10489; KEGG R02301; MetaNetX MNXR99668

10. Methylenetetrahydrofolate dehydrogenase  NAD (MTHFD2i), EC 1.5.1.15
   5,10-Methylenetetrahydrofolate + Nicotinamide adenine dinucleotide -> 5,10-Methenyltetrahydrofolate + Nicotinamide adenine dinucleotide - reduced  (cytosol)
   Genes: k141_59_17
   Rhea 22892, 22893; KEGG R01218; MetaNetX MNXR101750

11. 5 10 methylenetetrahydrofolatereductase  NADPH (MTHFR3), EC 1.5.1.20
   2 H+ + 5,10-Methylenetetrahydrofolate + Nicotinamide adenine dinucleotide phosphate - reduced -> 5-Methyltetrahydrofolate + Nicotinamide adenine dinucleotide phosphate  (cytosol)
   Genes: k141_79_13
   Rhea 19817, 19818; KEGG R01224; MetaNetX MNXR101752

12. 2-amino-4-hydroxy-6-hydroxymethyldihydropteridine diphosphokinase (HPPK)
   2 Amino 4 hydroxy 6 hydroxymethyl 7 8 dihydropteridine + ATP -> 2 Amino 4 hydroxy 6 hydroxymethyl 7 8 dihydropteridine diphosphate + AMP + H+  (cytosol)
   Genes: k141_54_35 or k141_54_36 or k141_54_37
   MetaNetX MNXR138523

13. Dihydropteroate synthase (FOLD3), EC 2.5.1.15
   2 Amino 4 hydroxy 6 hydroxymethyl 7 8 dihydropteridine diphosphate + 4-Aminobenzoate -> Dihydropteroate + Diphosphate  (cytosol)
   Genes: k141_54_36
   MetaNetX MNXR143108

Genes: k141_54_36, k141_54_18, k141_45_45, k141_59_17, k141_66_187, k141_59_146, k141_59_97, k141_41_7, k141_9_4, k141_54_35, k141_54_37, k141_79_13, k141_59_56